Biosynthesis of secondary metabolites - Hymenobacter aerilatus (part 2 of 3)
KEGG pathway haei01110
Organism: Hymenobacter aerilatus (Prokaryotes > Bacteria > Bacteroidota > Hymenobacter)
Projected from a reference pathway through KEGG orthologs, so not all of it need apply to this organism.

Menaquinone biosynthesis, chorismate (+ polyprenyl-PP) => menaquinol (module M00116, partly present)
Step 7: 1,4-Dihydroxy-2-naphthoyl-CoA <=> 1,4-Dihydroxy-2-naphthoate. 1,4-Dihydroxy-2-naphthoyl-CoA + H2O <=> 1,4-Dihydroxy-2-naphthoate + CoA (R07262, EC 3.1.2.28). Catalysed by 1,4-dihydroxy-2-naphthoyl-CoA hydrolase: MUN82_10760.
Step 8: 1,4-Dihydroxy-2-naphthoate + all-trans-Polyprenyl diphosphate <=> Demethylmenaquinol. all-trans-Polyprenyl diphosphate + 1,4-Dihydroxy-2-naphthoate <=> Demethylmenaquinol + Diphosphate + CO2 (R10757, EC 2.5.1.74). Catalysed by 1,4-dihydroxy-2-naphthoate polyprenyltransferase: MUN82_02905.
Step 9: Demethylmenaquinol <=> Menaquinol. Demethylmenaquinol + S-Adenosyl-L-methionine <=> Menaquinol + S-Adenosyl-L-homocysteine (R09736, EC 2.1.1.163). Catalysed by demethylmenaquinone methyltransferase / 2-methoxy-6-polyprenyl-1,4-benzoquinol methylase: ubiE (MUN82_09230).

Siroheme biosynthesis, glutamyl-tRNA => siroheme (module M00846, partly present)
Step 1: L-Glutamyl-tRNA(Glu) <=> (S)-4-Amino-5-oxopentanoate. Reaction R04109 (hemA), as in step 2 of module M00121.
Step 2: (S)-4-Amino-5-oxopentanoate <=> 5-Aminolevulinate. Reaction R02272 (hemL), as in step 3 of module M00121.
Step 3: 5-Aminolevulinate <=> Porphobilinogen. Reaction R00036 (hemB), as in step 4 of module M00121.
Step 4: Porphobilinogen <=> Hydroxymethylbilane. Reaction R00084 (hemC), as in step 5 of module M00121.
Step 5: Hydroxymethylbilane <=> Uroporphyrinogen III. Reaction R03165 (MUN82_16030), as in step 6 of module M00121.
Step 6: Uroporphyrinogen III <=> Precorrin 2. 2 S-Adenosyl-L-methionine + Uroporphyrinogen III <=> 2 S-Adenosyl-L-homocysteine + Precorrin 2 (R03194, EC 2.1.1.107). Catalysed by uroporphyrin-III C-methyltransferase: cobA (MUN82_15550).
Step 7: Precorrin 2 <=> Sirohydrochlorin. Precorrin 2 + NAD+ <=> Sirohydrochlorin + NADH + H+ (R03947, EC 1.3.1.76). Catalysed by precorrin-2 dehydrogenase: MUN82_05370.
Step 8: Sirohydrochlorin <=> Siroheme. Reaction R02864. No gene is listed for this step.

Shikimate pathway, phosphoenolpyruvate + erythrose-4P => chorismate (module M00022, partly present)
Step 1: Phosphoenolpyruvate + D-Erythrose 4-phosphate <=> 2-Dehydro-3-deoxy-D-arabino-heptonate 7-phosphate. Phosphoenolpyruvate + D-Erythrose 4-phosphate + H2O <=> 2-Dehydro-3-deoxy-D-arabino-heptonate 7-phosphate + Orthophosphate (R01826, EC 2.5.1.54). Catalysed by 3-deoxy-7-phosphoheptulonate synthase: aroF (MUN82_11100).
Step 2: 2-Dehydro-3-deoxy-D-arabino-heptonate 7-phosphate <=> 3-Dehydroquinate. 2-Dehydro-3-deoxy-D-arabino-heptonate 7-phosphate <=> 3-Dehydroquinate + Orthophosphate (R03083, EC 4.2.3.4). Catalysed by 3-dehydroquinate synthase: aroB (MUN82_01545).
Step 3: 3-Dehydroquinate <=> 3-Dehydroshikimate. 3-Dehydroquinate <=> 3-Dehydroshikimate + H2O (R03084, EC 4.2.1.10). Catalysed by 3-dehydroquinate dehydratase II: aroQ (MUN82_09140).
Step 4: 3-Dehydroshikimate <=> Shikimate. Reaction R02413. No gene is listed for this step.
Step 5: Shikimate <=> Shikimate 3-phosphate. ATP + Shikimate <=> ADP + Shikimate 3-phosphate (R02412, EC 2.7.1.71). Catalysed by shikimate kinase: MUN82_18825.
Step 6: Shikimate 3-phosphate <=> 5-O-(1-Carboxyvinyl)-3-phosphoshikimate. Phosphoenolpyruvate + Shikimate 3-phosphate <=> Orthophosphate + 5-O-(1-Carboxyvinyl)-3-phosphoshikimate (R03460, EC 2.5.1.19). Catalysed by 3-phosphoshikimate 1-carboxyvinyltransferase: MUN82_01550.
Step 7: 5-O-(1-Carboxyvinyl)-3-phosphoshikimate <=> Chorismate. 5-O-(1-Carboxyvinyl)-3-phosphoshikimate <=> Chorismate + Orthophosphate (R01714, EC 4.2.3.5). Catalysed by chorismate synthase: aroC (MUN82_21445).

Glyoxylate cycle (module M00012, partly present)
Step 1: Acetyl-CoA + Oxaloacetate <=> Citrate. Citrate + CoA <=> Acetyl-CoA + H2O + Oxaloacetate (R00351, EC 2.3.3.1). Catalysed by citrate synthase: MUN82_08030.
Step 2: Citrate <=> cis-Aconitate. Citrate <=> cis-Aconitate + H2O (R01325, EC 4.2.1.3). Catalysed by aconitate hydratase: MUN82_12550.
Step 3: cis-Aconitate <=> Isocitrate. Isocitrate <=> cis-Aconitate + H2O (R01900, EC 4.2.1.3). Catalysed by aconitate hydratase: MUN82_12550.
Step 4: Isocitrate <=> Glyoxylate. Reaction R00479. No gene is listed for this step.
Step 5: Acetyl-CoA + Glyoxylate => (S)-Malate. Reaction R00472 or R00473 then R10612. No gene is listed for this step.
Step 6: (S)-Malate <=> Oxaloacetate. (S)-Malate + NAD+ <=> Oxaloacetate + NADH + H+ (R00342, EC 1.1.1.37). Catalysed by malate dehydrogenase: mdh (MUN82_13100).

Pantothenate biosynthesis, valine/L-aspartate => pantothenate (module M00119, partly present)
Step 1: L-Valine <=> 3-Methyl-2-oxobutanoic acid. Reaction R01214 (MUN82_00985, MUN82_03055), as in step 5 of module M00019.
Step 2: 3-Methyl-2-oxobutanoic acid <=> 2-Dehydropantoate. 5,10-Methylenetetrahydrofolate + 3-Methyl-2-oxobutanoic acid + H2O <=> Tetrahydrofolate + 2-Dehydropantoate (R01226, EC 2.1.2.11). Catalysed by 3-methyl-2-oxobutanoate hydroxymethyltransferase: panB (MUN82_00640).
Step 3: 2-Dehydropantoate <=> (R)-Pantoate. Reaction R02472. No gene is listed for this step.
Step 4: New starting compound: L-Aspartate <=> beta-Alanine. L-Aspartate <=> beta-Alanine + CO2 (R00489, EC 4.1.1.11). Catalysed by aspartate 1-decarboxylase: MUN82_17935.
Step 5: (R)-Pantoate + beta-Alanine <=> Pantothenate. ATP + (R)-Pantoate + beta-Alanine <=> AMP + Diphosphate + Pantothenate (R02473, EC 6.3.2.1). Catalysed by pantoate--beta-alanine ligase: panC (MUN82_17940).

Ornithine-ammonia cycle (module M00978, partly present)
Step 1: Ammonia <=> L-Glutamine. ATP + L-Glutamate + Ammonia <=> ADP + Orthophosphate + L-Glutamine (R00253, EC 6.3.1.2). Catalysed by glutamine synthetase: MUN82_06315.
Step 2: L-Glutamine <=> Carbamoyl phosphate. 2 ATP + L-Glutamine + HCO3- + H2O <=> 2 ADP + Orthophosphate + L-Glutamate + Carbamoyl phosphate (R00575, EC 6.3.5.5). Catalysed by carbamoyl-phosphate synthase large subunit: carB (MUN82_19575); carbamoyl-phosphate synthase small subunit: carA (MUN82_19590).
Step 3: Carbamoyl phosphate <=> L-Citrulline. Reaction R01398. No gene is listed for this step.
Step 4: L-Citrulline <=> N-(L-Arginino)succinate. ATP + L-Citrulline + L-Aspartate <=> AMP + Diphosphate + N-(L-Arginino)succinate (R01954, EC 6.3.4.5). Catalysed by argininosuccinate synthase: argG (MUN82_19610).
Step 5: N-(L-Arginino)succinate <=> L-Arginine. N-(L-Arginino)succinate <=> Fumarate + L-Arginine (R01086, EC 4.3.2.1). Catalysed by argininosuccinate lyase: argH (MUN82_19630).
Step 6: L-Arginine <=> CO2 + Ammonia. Reaction R13308. No gene is listed for this step.

Phenylalanine biosynthesis, chorismate => phenylpyruvate => phenylalanine (module M00024, partly present)
Step 1: Chorismate <=> Prephenate (R01715, EC 5.4.99.5). Catalysed by chorismate mutase: MUN82_19245.
Step 2: Prephenate <=> Phenylpyruvate. Prephenate <=> Phenylpyruvate + H2O + CO2 (R01373, EC 4.2.1.51). Catalysed by prephenate dehydratase: MUN82_19230.
Step 3: Phenylpyruvate <=> L-Phenylalanine. L-Phenylalanine + 2-Oxoglutarate <=> Phenylpyruvate + L-Glutamate (R00694, EC 2.6.1.1, 2.6.1.9). Catalysed by aspartate aminotransferase: MUN82_02005, MUN82_08535, MUN82_11715, MUN82_14385; histidinol-phosphate aminotransferase: hisC.

C10-C20 isoprenoid biosynthesis, bacteria (module M00364, partly present)
Step 1: Dimethylallyl diphosphate + Isopentenyl diphosphate <=> Geranyl diphosphate. Dimethylallyl diphosphate + Isopentenyl diphosphate <=> Diphosphate + Geranyl diphosphate (R01658, EC 2.5.1.1). Catalysed by geranylgeranyl diphosphate synthase, type II: MUN82_18115.
Step 2: Geranyl diphosphate + Isopentenyl diphosphate <=> trans,trans-Farnesyl diphosphate. Geranyl diphosphate + Isopentenyl diphosphate <=> Diphosphate + trans,trans-Farnesyl diphosphate (R02003, EC 2.5.1.10). Catalysed by geranylgeranyl diphosphate synthase, type II: MUN82_18115.
Step 3: trans,trans-Farnesyl diphosphate + Isopentenyl diphosphate <=> Geranylgeranyl diphosphate. trans,trans-Farnesyl diphosphate + Isopentenyl diphosphate <=> Diphosphate + Geranylgeranyl diphosphate (R02061, EC 2.5.1.29). Catalysed by geranylgeranyl diphosphate synthase, type II: MUN82_18115.

Lutein biosynthesis, plants, lycopene => lutein (module M01040, partly present)
Step 1: Lycopene <=> delta-Carotene. Reaction R06963. No gene is listed for this step.
Step 2: delta-Carotene <=> alpha-Carotene (R06962, EC 5.5.1.19). Catalysed by lycopene beta-cyclase: MUN82_16955.
Step 3: alpha-Carotene <=> Zeinoxanthin. alpha-Carotene + 2 Reduced ferredoxin + H+ + Oxygen <=> Zeinoxanthin + 2 Oxidized ferredoxin + H2O (R07530, EC 1.14.15.24). Catalysed by beta-carotene 3-hydroxylase: MUN82_12790.
Step 4: Zeinoxanthin <=> Lutein. Reaction R07531. No gene is listed for this step.

Further reactions
- 3-Oxo-OPC8-CoA <=> OPC6-CoA. OPC6-CoA + Acetyl-CoA <=> CoA + 3-Oxo-OPC8-CoA (R07891, EC 2.3.1.16). Catalysed by acetyl-CoA acyltransferase: MUN82_15465.
- 3-Oxo-OPC6-CoA <=> OPC4-CoA. OPC4-CoA + Acetyl-CoA <=> CoA + 3-Oxo-OPC6-CoA (R07895, EC 2.3.1.16). Catalysed by acetyl-CoA acyltransferase: MUN82_15465.
- 3-Oxo-OPC4-CoA <=> (+)-7-Isojasmonic acid CoA. (+)-7-Isojasmonic acid CoA + Acetyl-CoA <=> CoA + 3-Oxo-OPC4-CoA (R07899, EC 2.3.1.16). Catalysed by acetyl-CoA acyltransferase: MUN82_15465.
- Acetyl-CoA <=> Acetoacetyl-CoA. 2 Acetyl-CoA <=> CoA + Acetoacetyl-CoA (R00238, EC 2.3.1.16, 2.3.1.9). Catalysed by acetyl-CoA C-acetyltransferase: MUN82_10105; acetyl-CoA acyltransferase: MUN82_15465.
- 2-Phosphoglycolate <=> Glycolate. 2-Phosphoglycolate + H2O <=> Glycolate + Orthophosphate (R01334, EC 3.1.3.18). Catalysed by phosphoglycolate phosphatase: MUN82_02645.
- Hydrogen peroxide <=> Oxygen. 2 Hydrogen peroxide <=> Oxygen + 2 H2O (R00009, EC 1.11.1.6). Catalysed by catalase: MUN82_10975, MUN82_16855.
- Glycine <=> L-Serine. 5,10-Methylenetetrahydrofolate + Glycine + H2O <=> Tetrahydrofolate + L-Serine (R00945, EC 2.1.2.1). Catalysed by glycine hydroxymethyltransferase: MUN82_17170.
- Glycine <=> Ammonia. Glycine + Tetrahydrofolate + NAD+ <=> 5,10-Methylenetetrahydrofolate + Ammonia + CO2 + NADH + H+ (R01221, EC 1.4.1.27). Catalysed by glycine cleavage system P protein (glycine dehydrogenase): gcvP (MUN82_18490); dihydrolipoyl dehydrogenase: lpdA (MUN82_02160), lpdA (MUN82_18295); glycine cleavage system T protein (aminomethyltransferase): gcvT (MUN82_01040); glycine cleavage system H protein: gcvH (MUN82_20075).
- 2-Methoxy-6-all-trans-polyprenyl-1,4-benzoquinol <=> 5-Methoxy-2-methyl-3-(all-trans-polyprenyl)benzene-1,4-diol. S-Adenosyl-L-methionine + 2-Methoxy-6-all-trans-polyprenyl-1,4-benzoquinol <=> S-Adenosyl-L-homocysteine + 5-Methoxy-2-methyl-3-(all-trans-polyprenyl)benzene-1,4-diol (R09737, EC 2.1.1.201). Catalysed by demethylmenaquinone methyltransferase / 2-methoxy-6-polyprenyl-1,4-benzoquinol methylase: ubiE.
- 3,4-Dihydroxy-L-phenylalanine <=> 4,5-seco-Dopa. 3,4-Dihydroxy-L-phenylalanine + Oxygen <=> 4,5-seco-Dopa (R08836, EC 1.13.11.-). Catalysed by 4,5-DOPA dioxygenase extradiol: ygiD (MUN82_04825).
- D-Fructose 6-phosphate <=> D-Mannose 6-phosphate. D-Mannose 6-phosphate <=> D-Fructose 6-phosphate (R00772, EC 5.3.1.8). Catalysed by mannose-6-phosphate isomerase: MUN82_08410.
- D-Mannose 6-phosphate <=> D-Mannose 1-phosphate (R01818, EC 5.4.2.8). Catalysed by phosphomannomutase: glmM (MUN82_15600).
- D-Mannose 1-phosphate <=> GDP-mannose. GTP + D-Mannose 1-phosphate <=> Diphosphate + GDP-mannose (R00885, EC 2.7.7.13). Catalysed by mannose-1-phosphate guanylyltransferase: MUN82_00030.
- Anthraniloyl-CoA <=> 2-Methylquinolin-4-ol. Anthraniloyl-CoA + 2 Malonyl-CoA <=> 2-Methylquinolin-4-ol + 3 CO2 + 3 CoA (R12049, EC 2.3.1.-). Catalysed by acyl carrier protein: MUN82_07670, MUN82_13730, MUN82_15845, MUN82_17250.
- Indoleglycerol phosphate <=> Indole. Indoleglycerol phosphate <=> Indole + D-Glyceraldehyde 3-phosphate (R02340, EC 4.2.1.20). Catalysed by tryptophan synthase alpha chain: trpA; tryptophan synthase beta chain: trpB.
- L-Methionine <=> S-Adenosyl-L-methionine. Orthophosphate + Diphosphate + S-Adenosyl-L-methionine <=> ATP + L-Methionine + H2O (R00177, EC 2.5.1.6). Catalysed by S-adenosylmethionine synthetase: metK (MUN82_20370).
- ADP-glucose <=> Amylose. ADP-glucose + Amylose <=> ADP + Amylose (R02421, EC 2.4.1.21). Catalysed by starch synthase: MUN82_17945.
- Amylose <=> Starch (R02110, EC 2.4.1.18). Catalysed by 1,4-alpha-glucan branching enzyme: MUN82_02395, MUN82_03000.
- L-Arogenate <=> L-Phenylalanine. L-Arogenate <=> L-Phenylalanine + H2O + CO2 (R00691, EC 4.2.1.51). Catalysed by prephenate dehydratase: MUN82_19230.
- L-Histidine => Hercynine. L-Histidine + 3 S-Adenosyl-L-methionine + H+ <=> Hercynine + 3 S-Adenosyl-L-homocysteine (R01169, EC 2.1.1.44). Catalysed by L-histidine Nalpha-methyltransferase: egtD (MUN82_11710).
- trans,trans-Farnesyl diphosphate <=> di-trans,poly-cis-Undecaprenyl diphosphate. trans,trans-Farnesyl diphosphate + 8 Isopentenyl diphosphate <=> di-trans,poly-cis-Undecaprenyl diphosphate + 8 Diphosphate (R06447, EC 2.5.1.31). Catalysed by undecaprenyl diphosphate synthase: MUN82_15665.
- trans,trans-Farnesyl diphosphate <=> all-trans-Octaprenyl diphosphate. trans,trans-Farnesyl diphosphate + 5 Isopentenyl diphosphate <=> all-trans-Octaprenyl diphosphate + 5 Diphosphate (R09248, EC 2.5.1.90). Catalysed by octaprenyl-diphosphate synthase: MUN82_12570.
- Acyl-carrier protein + Malonyl-CoA <=> Malonyl-[acyl-carrier protein]. Malonyl-CoA + Acyl-carrier protein <=> CoA + Malonyl-[acyl-carrier protein] (R01626, EC 2.3.1.39). Catalysed by [acyl-carrier-protein] S-malonyltransferase: fabD (MUN82_12595).
- Acetyl-CoA <=> Malonyl-CoA. ATP + Acetyl-CoA + HCO3- <=> ADP + Orthophosphate + Malonyl-CoA (R00742, EC 6.4.1.2). Catalysed by acetyl-CoA carboxylase, biotin carboxylase subunit: accC (MUN82_07500), accC (MUN82_09640); acetyl-CoA carboxylase carboxyl transferase subunit alpha: MUN82_06115; acetyl-CoA carboxylase carboxyl transferase subunit beta: accD (MUN82_00305); acetyl-CoA carboxylase biotin carboxyl carrier protein: accB (MUN82_09635).
- Acetate <=> Acetyl-CoA. ATP + Acetate + CoA <=> AMP + Diphosphate + Acetyl-CoA (R00235, EC 6.2.1.1). Catalysed by acetyl-CoA synthetase: acs (MUN82_08460).
- Propanoyl-CoA + Acetyl-CoA <=> 2-Methylacetoacetyl-CoA. Propanoyl-CoA + Acetyl-CoA <=> CoA + 2-Methylacetoacetyl-CoA (R00927, EC 2.3.1.16). Catalysed by acetyl-CoA acyltransferase: MUN82_15465.
- cis-beta-D-Glucosyl-2-hydroxycinnamate <=> cis-2-Hydroxycinnamate. cis-beta-D-Glucosyl-2-hydroxycinnamate + H2O <=> cis-2-Hydroxycinnamate + D-Glucose (R04998, EC 3.2.1.21). Catalysed by beta-glucosidase: MUN82_03105, MUN82_05540, bglX (MUN82_09520); beta-glucosidase: MUN82_11870.
- Acetaldehyde <=> Acetate. Acetaldehyde + NADP+ + H2O <=> Acetate + NADPH + H+ (R00711, EC 1.2.1.-). Catalysed by aldehyde dehydrogenase: MUN82_14100.
- Malonyl-CoA <=> Dodecanoyl-[acyl-carrier protein]. Malonyl-CoA + Acetyl-CoA <=> Dodecanoyl-[acyl-carrier protein] (R11671). Catalysed by 3-oxoacyl-[acyl-carrier protein] reductase: fabG (MUN82_02140), MUN82_17430; enoyl-[acyl-carrier protein] reductase I: MUN82_13055; [acyl-carrier-protein] S-malonyltransferase: fabD.
- L-Aspartate <=> Oxaloacetate. L-Aspartate + 2-Oxoglutarate <=> Oxaloacetate + L-Glutamate (R00355, EC 2.6.1.1). Catalysed by aspartate aminotransferase: MUN82_02005, MUN82_08535, MUN82_11715, MUN82_14385.
- Pyruvate <=> Phosphoenolpyruvate. ATP + Pyruvate <=> ADP + Phosphoenolpyruvate (R00200, EC 2.7.1.40). Catalysed by pyruvate kinase: pyk (MUN82_13740).
- Pyruvate <=> Acetyl-CoA. Pyruvate + CoA + NAD+ <=> Acetyl-CoA + CO2 + NADH + H+ (R00209, EC 1.2.1.104). Catalysed by pyruvate dehydrogenase E1 component subunit alpha: pdhA (MUN82_18085); pyruvate dehydrogenase E1 component subunit beta: MUN82_10225; dihydrolipoyl dehydrogenase: lpdA; pyruvate dehydrogenase E2 component (dihydrolipoyllysine-residue acetyltransferase): MUN82_10750.
- L-Tyrosine <=> 3-(4-Hydroxyphenyl)pyruvate. L-Tyrosine + 2-Oxoglutarate <=> 3-(4-Hydroxyphenyl)pyruvate + L-Glutamate (R00734, EC 2.6.1.1, 2.6.1.9). Catalysed by aspartate aminotransferase: MUN82_02005, MUN82_08535, MUN82_11715, MUN82_14385; histidinol-phosphate aminotransferase: hisC.
- all-trans-Neurosporene <=> beta-Zeacarotene (R04801, EC 5.5.1.19). Catalysed by lycopene beta-cyclase: MUN82_16955.
- Dimethylallyl diphosphate <=> tRNA containing 6-isopentenyladenosine. Dimethylallyl diphosphate + tRNA adenine <=> Diphosphate + tRNA containing 6-isopentenyladenosine (R01122, EC 2.5.1.75). Catalysed by tRNA dimethylallyltransferase: miaA (MUN82_04660).
- Dimethylallyl diphosphate <=> 1-Hydroxy-2-methyl-2-butenyl 4-diphosphate. Dimethylallyl diphosphate + 2 Oxidized ferredoxin + H2O <=> 1-Hydroxy-2-methyl-2-butenyl 4-diphosphate + 2 Reduced ferredoxin + 2 H+ (R08210, EC 1.17.7.4). Catalysed by 4-hydroxy-3-methylbut-2-en-1-yl diphosphate reductase: MUN82_12755, MUN82_14150.
- Menaquinone <=> Menaquinol. Menaquinone + H+ + NADH <=> Menaquinol + NAD+ (R02964, EC 1.6.5.2). Catalysed by NAD(P)H dehydrogenase (quinone): wrbA (MUN82_20455); NAD(P)H dehydrogenase (quinone): MUN82_04840, MUN82_06780.
- Phylloquinol <=> Phylloquinone. Phylloquinone + NADH + H+ <=> Phylloquinol + NAD+ (R03816, EC 1.6.5.2). Catalysed by NAD(P)H dehydrogenase (quinone): wrbA; NAD(P)H dehydrogenase (quinone): MUN82_04840, MUN82_06780.
- Diacetyl <=> (S)-Acetoin. Diacetyl + NADH + H+ <=> (S)-Acetoin + NAD+ (R09078, EC 1.1.1.304). Catalysed by meso-butanediol dehydrogenase / (S,S)-butanediol dehydrogenase / diacetyl reductase: MUN82_09750.
- 2-Oxoglutarate <=> Succinyl-CoA. 2-Oxoglutarate + CoA + NAD+ <=> Succinyl-CoA + CO2 + NADH + H+ (R08549, EC 1.2.1.105). Catalysed by 2-oxoglutarate dehydrogenase E1 component: MUN82_18250; dihydrolipoyl dehydrogenase: lpdA; 2-oxoglutarate dehydrogenase E2 component (dihydrolipoamide succinyltransferase): MUN82_09045, odhB (MUN82_18255).
- L-Glutamate <=> 2-Oxoglutarate. 2 L-Glutamate + NADP+ <=> L-Glutamine + 2-Oxoglutarate + NADPH + H+ (R00114, EC 1.4.1.13). Catalysed by glutamate synthase (NADPH) large chain: gltB (MUN82_10145); glutamate synthase (NADPH) small chain: MUN82_10150.
- L-Glutamate <=> L-Glutamyl 5-phosphate. ATP + L-Glutamate <=> ADP + L-Glutamyl 5-phosphate (R00239, EC 2.7.2.11). Catalysed by glutamate 5-kinase: proB (MUN82_13960).
- N-Acetyl-L-glutamate <=> N-Acetyl-L-glutamate 5-phosphate. ATP + N-Acetyl-L-glutamate <=> ADP + N-Acetyl-L-glutamate 5-phosphate (R02649, EC 2.7.2.8). Catalysed by acetylglutamate kinase: argB (MUN82_19620).
- Uroporphyrinogen I <=> Coproporphyrinogen I. Uroporphyrinogen I <=> Coproporphyrinogen I + 4 CO2 (R04972, EC 4.1.1.37). Catalysed by uroporphyrinogen decarboxylase: hemE.
- Coproporphyrinogen III <=> Coproporphyrin III. Coproporphyrinogen III + 3 Oxygen <=> Coproporphyrin III + 3 Hydrogen peroxide (R04178, EC 1.3.3.15). Catalysed by protoporphyrinogen/coproporphyrinogen III oxidase: hemG.
- Protoporphyrin <=> Magnesium protoporphyrin. ATP + Protoporphyrin + Magnesium cation + H2O <=> ADP + Orthophosphate + Magnesium protoporphyrin + 2 H+ (R03877, EC 6.6.1.1). Catalysed by magnesium chelatase subunit I: MUN82_09305.
- Heme <=> Heme O. Heme + H2O + trans,trans-Farnesyl diphosphate <=> Heme O + Diphosphate (R07411, EC 2.5.1.141). Catalysed by heme o synthase: cyoE (MUN82_01215).
- Heme O <=> Heme A. Heme O + H2O + 2 Acceptor <=> Heme A + 2 Reduced acceptor (R07412, EC 1.17.99.9). Catalysed by heme a synthase: MUN82_01210.
- 3-Phospho-D-glycerate <=> 3-Phospho-D-glyceroyl phosphate. ATP + 3-Phospho-D-glycerate <=> ADP + 3-Phospho-D-glyceroyl phosphate (R01512, EC 2.7.2.3). Catalysed by phosphoglycerate kinase: MUN82_12325.
- 3-Phospho-D-glycerate <=> 3-Phosphonooxypyruvate. 3-Phospho-D-glycerate + NAD+ <=> 3-Phosphonooxypyruvate + NADH + H+ (R01513, EC 1.1.1.95). Catalysed by D-3-phosphoglycerate dehydrogenase / 2-oxoglutarate reductase: serA (MUN82_02310), MUN82_09575.
- L-Serine <=> Pyruvate. L-Serine <=> Pyruvate + Ammonia (R00220, EC 4.3.1.17, 4.3.1.19). Catalysed by L-serine dehydratase: sdaAB (MUN82_07130), sdaAA (MUN82_15915); threonine dehydratase: ilvA (MUN82_03085).
- O-Phospho-L-serine <=> 3-Phosphonooxypyruvate. O-Phospho-L-serine + 2-Oxoglutarate <=> 3-Phosphonooxypyruvate + L-Glutamate (R04173, EC 2.6.1.52). Catalysed by phosphoserine aminotransferase: MUN82_09145.
- L-Cystathionine <=> L-Cysteine. L-Cystathionine + H2O <=> L-Cysteine + Ammonia + 2-Oxobutanoate (R01001, EC 4.4.1.1). Catalysed by cystathionine gamma-lyase / homocysteine desulfhydrase: MUN82_11060.
- L-Cystathionine <=> L-Homocysteine. L-Cystathionine + H2O <=> L-Homocysteine + Ammonia + Pyruvate (R01286, EC 4.4.1.13). Catalysed by cysteine-S-conjugate beta-lyase: MUN82_00270.
- L-Homocysteine <=> L-Methionine. 5-Methyltetrahydrofolate + L-Homocysteine <=> Tetrahydrofolate + L-Methionine (R00946, EC 2.1.1.13). Catalysed by 5-methyltetrahydrofolate--homocysteine methyltransferase: metH (MUN82_16650).
- 2-(2'-Methylthio)ethylmalic acid <=> 3-(2'-Methylthio)ethylmalic acid (R08620, EC 4.2.1.170). Catalysed by 3-isopropylmalate/(R)-2-methylmalate dehydratase large subunit: leuC.
- 2-Oxo-5-methylthiopentanoic acid <=> Homomethionine. 2-Oxo-5-methylthiopentanoic acid + L-Amino acid <=> Homomethionine + 2-Oxo acid (R08622, EC 2.6.1.-). Catalysed by branched-chain amino acid aminotransferase: MUN82_00985, MUN82_03055.
- L-Homocysteine <=> L-Methionine. 5-Methyltetrahydropteroyltri-L-glutamate + L-Homocysteine <=> Tetrahydropteroyltri-L-glutamate + L-Methionine (R04405, EC 2.1.1.14). Catalysed by 5-methyltetrahydropteroyltriglutamate--homocysteine methyltransferase: metE (MUN82_01730).
- 2-Phospho-D-glycerate <=> Phosphoenolpyruvate. 2-Phospho-D-glycerate <=> Phosphoenolpyruvate + H2O (R00658, EC 4.2.1.11). Catalysed by enolase 1/2/3: eno (MUN82_20960).
- 2-Phospho-D-glycerate <=> 3-Phospho-D-glycerate (R01518, EC 5.4.2.11, 5.4.2.12). Catalysed by 2,3-bisphosphoglycerate-dependent phosphoglycerate mutase: MUN82_07475; 2,3-bisphosphoglycerate-independent phosphoglycerate mutase: gpmI (MUN82_17345).
- Ammonia <=> L-Glutamine. L-Glutamine + H2O <=> L-Glutamate + Ammonia (R00256, EC 3.5.1.2, 6.3.5.5). Catalysed by carbamoyl-phosphate synthase large subunit: carB; carbamoyl-phosphate synthase small subunit: carA; phosphoribosylformylglycinamidine synthase subunit PurQ / glutaminase: MUN82_19175.
- L-Proline <=> (S)-1-Pyrroline-5-carboxylate. L-Proline + NAD+ <=> (S)-1-Pyrroline-5-carboxylate + NADH + H+ (R01248, EC 1.5.1.2). Catalysed by pyrroline-5-carboxylate reductase: proC (MUN82_04805).
- L-Proline <=> (S)-1-Pyrroline-5-carboxylate. L-Proline + NADP+ <=> (S)-1-Pyrroline-5-carboxylate + NADPH + H+ (R01251, EC 1.5.1.2). Catalysed by pyrroline-5-carboxylate reductase: proC.
- L-Proline <=> (S)-1-Pyrroline-5-carboxylate. L-Proline + Quinone <=> (S)-1-Pyrroline-5-carboxylate + Hydroquinone (R01253, EC 1.5.5.2). Catalysed by proline dehydrogenase: MUN82_01535.
- ATP + Glycerol <=> ADP + sn-Glycerol 3-phosphate (R00847, EC 2.7.1.30). Catalysed by glycerol kinase: glpK (MUN82_08015).
- CDP-diacylglycerol <=> Phosphatidylserine. CDP-diacylglycerol + L-Serine <=> CMP + Phosphatidylserine (R01800, EC 2.7.8.8). Catalysed by CDP-diacylglycerol---serine O-phosphatidyltransferase: MUN82_15105.
- Phosphatidylserine <=> Phosphatidylethanolamine. Phosphatidylserine <=> Phosphatidylethanolamine + CO2 (R02055, EC 4.1.1.65). Catalysed by phosphatidylserine decarboxylase: MUN82_17670.
- Phosphatidate <=> CDP-diacylglycerol. CTP + Phosphatidate <=> Diphosphate + CDP-diacylglycerol (R01799, EC 2.7.7.41). Catalysed by phosphatidate cytidylyltransferase: MUN82_17680.
- Phosphatidate <=> 1-Acyl-sn-glycerol 3-phosphate. Phosphatidate + CoA <=> 1-Acyl-sn-glycerol 3-phosphate + Acyl-CoA (R02241, EC 2.3.1.51). Catalysed by 1-acyl-sn-glycerol-3-phosphate acyltransferase: MUN82_01010.
- ADP <=> ATP. ATP + NDP <=> ADP + Nucleoside triphosphate (R00331, EC 2.7.4.6). Catalysed by nucleoside-diphosphate kinase: MUN82_14900.
- L-Ornithine <=> L-Glutamate 5-semialdehyde. L-Ornithine + 2-Oxoglutarate <=> L-Glutamate 5-semialdehyde + L-Glutamate (R00667, EC 2.6.1.13). Catalysed by ornithine--oxo-acid transaminase: rocD (MUN82_19035).
- L-Glutamate 5-semialdehyde <=> L-Glutamyl 5-phosphate. L-Glutamate 5-semialdehyde + Orthophosphate + NADP+ <=> L-Glutamyl 5-phosphate + NADPH + H+ (R03313, EC 1.2.1.41). Catalysed by glutamate-5-semialdehyde dehydrogenase: MUN82_13970.
- N-Acetyl-L-glutamate 5-semialdehyde <=> N-Acetyl-L-glutamate 5-phosphate. N-Acetyl-L-glutamate 5-semialdehyde + Orthophosphate + NADP+ <=> N-Acetyl-L-glutamate 5-phosphate + NADPH + H+ (R03443, EC 1.2.1.38). Catalysed by N-acetyl-gamma-glutamyl-phosphate reductase: argC (MUN82_19605).
- sn-Glycerol 3-phosphate <=> Glycerone phosphate. sn-Glycerol 3-phosphate + NAD+ <=> Glycerone phosphate + NADH + H+ (R00842, EC 1.1.1.94). Catalysed by glycerol-3-phosphate dehydrogenase (NAD(P)+): MUN82_07145.
